Pathway: 2-Oxocarboxylic acid metabolism - Ogataea parapolymorpha
KEGG pathway opa01210
Organism: Ogataea parapolymorpha (Eukaryotes > Fungi > Ascomycetes > Pichiomycetes)
The steps and any description are KEGG's general ones. This genome's genes are matched to them by orthology.
Class: Pathway map

2-Oxocarboxylic acids, also called 2-oxo acids and alpha-keto acids, are the most elementary set of metabolites that includes pyruvate (2-oxopropanoate), 2-oxobutanoate, oxaloacetate (2-oxosuccinate) and 2-oxoglutarate. This diagram illustrates the architecture of chain extension and modification reaction modules for 2-oxocarboxylic acids. The chain extension module RM001 is a tricarboxylic pathway where acetyl-CoA derived carbon is used to extend the chain length by one. The chain modification modules RM002 (including RM032) and RM033, together with a reductive amination step (RC00006 or RC00036), generate basic and branched-chain amino acids, respectively. The modification module RM030 is used in the biosynthesis of glucosinolates, a class of plant secondary metabolites, for conversion to oxime followed by addition of thio-glucose moiety. Furthermore, the chain extension from 2-oxoadipate to 2-oxosuberate is followed by coenzyme B biosynthesis in methonogenic archaea.

## Valine/isoleucine biosynthesis, pyruvate => valine / 2-oxobutanoate => isoleucine (module M00019, complete in this genome)
(1) Pyruvate => (S)-2-Acetolactate. (S)-2-Acetolactate + CO2 <=> 2 Pyruvate (R00226, EC 2.2.1.6). Catalysed by acetolactate synthase I/II/III large subunit: HPODL_02477; acetolactate synthase I/III small subunit: HPODL_01336.
(2) (S)-2-Acetolactate <=> 3-Hydroxy-3-methyl-2-oxobutanoic acid (R05071, EC 1.1.1.86). Catalysed by ketol-acid reductoisomerase: HPODL_02877.
(3) 3-Hydroxy-3-methyl-2-oxobutanoic acid => (R)-2,3-Dihydroxy-3-methylbutanoate. (R)-2,3-Dihydroxy-3-methylbutanoate + NADP+ <=> 3-Hydroxy-3-methyl-2-oxobutanoic acid + NADPH + H+ (R04440, EC 1.1.1.86). Catalysed by ketol-acid reductoisomerase: HPODL_02877.
- Alternative to steps 2-3: (S)-2-Acetolactate => (R)-2,3-Dihydroxy-3-methylbutanoate. (R)-2,3-Dihydroxy-3-methylbutanoate + NADP+ <=> (S)-2-Acetolactate + NADPH + H+ (R04439, EC 1.1.1.86). Catalysed by ketol-acid reductoisomerase: HPODL_02877.
(4) (R)-2,3-Dihydroxy-3-methylbutanoate => 3-Methyl-2-oxobutanoic acid. (R)-2,3-Dihydroxy-3-methylbutanoate <=> 3-Methyl-2-oxobutanoic acid + H2O (R04441, EC 4.2.1.9). Catalysed by dihydroxy-acid dehydratase: HPODL_02263.
(5) 3-Methyl-2-oxobutanoic acid <=> L-Valine. L-Valine + 2-Oxoglutarate <=> 3-Methyl-2-oxobutanoic acid + L-Glutamate (R01214, EC 2.6.1.42). Catalysed by branched-chain amino acid aminotransferase: HPODL_02942.
(6) New starting compound: 2-Oxobutanoate => (S)-2-Aceto-2-hydroxybutanoate. Pyruvate + 2-Oxobutanoate <=> (S)-2-Aceto-2-hydroxybutanoate + CO2 (R08648, EC 2.2.1.6). Catalysed by acetolactate synthase I/II/III large subunit: HPODL_02477; acetolactate synthase I/III small subunit: HPODL_01336.
(7) (S)-2-Aceto-2-hydroxybutanoate <=> (R)-3-Hydroxy-3-methyl-2-oxopentanoate (R05069, EC 1.1.1.86). Catalysed by ketol-acid reductoisomerase: HPODL_02877.
(8) (R)-3-Hydroxy-3-methyl-2-oxopentanoate => (R)-2,3-Dihydroxy-3-methylpentanoate. (R)-2,3-Dihydroxy-3-methylpentanoate + NADP+ <=> (R)-3-Hydroxy-3-methyl-2-oxopentanoate + NADPH + H+ (R05068, EC 1.1.1.86). Catalysed by ketol-acid reductoisomerase: HPODL_02877.
(9) (R)-2,3-Dihydroxy-3-methylpentanoate => (S)-3-Methyl-2-oxopentanoic acid. (R)-2,3-Dihydroxy-3-methylpentanoate <=> (S)-3-Methyl-2-oxopentanoic acid + H2O (R05070, EC 4.2.1.9). Catalysed by dihydroxy-acid dehydratase: HPODL_02263.
(10) (S)-3-Methyl-2-oxopentanoic acid <=> L-Isoleucine. L-Isoleucine + 2-Oxoglutarate <=> (S)-3-Methyl-2-oxopentanoic acid + L-Glutamate (R02199, EC 2.6.1.42). Catalysed by branched-chain amino acid aminotransferase: HPODL_02942.

## Citrate cycle, first carbon oxidation, oxaloacetate => 2-oxoglutarate (module M00010, complete in this genome)
(1) Oxaloacetate + Acetyl-CoA => Citrate. Citrate + CoA <=> Acetyl-CoA + H2O + Oxaloacetate (R00351, EC 2.3.3.1). Catalysed by citrate synthase: HPODL_04359.
(2) Citrate => Isocitrate. Citrate <=> cis-Aconitate + H2O (R01325, EC 4.2.1.3). Catalysed by aconitate hydratase: HPODL_02026. Then: Isocitrate <=> cis-Aconitate + H2O (R01900, EC 4.2.1.3). Catalysed by aconitate hydratase: HPODL_02026. Alternatively: Citrate <=> Isocitrate (R01324, EC 4.2.1.3). Catalysed by aconitate hydratase: HPODL_02026.
(3) Isocitrate => 2-Oxoglutarate. Isocitrate + NADP+ <=> Oxalosuccinate + NADPH + H+ (R01899, EC 1.1.1.42). Catalysed by isocitrate dehydrogenase: HPODL_01327, HPODL_03527. Then: Oxalosuccinate <=> 2-Oxoglutarate + CO2 (R00268, EC 1.1.1.42). Catalysed by isocitrate dehydrogenase: HPODL_01327, HPODL_03527. Alternatively: Isocitrate + NADP+ <=> 2-Oxoglutarate + CO2 + NADPH + H+ (R00267, EC 1.1.1.42). Catalysed by isocitrate dehydrogenase: HPODL_01327, HPODL_03527. Alternatively: Isocitrate + NAD+ <=> 2-Oxoglutarate + CO2 + NADH + H+ (R00709, EC 1.1.1.41). Catalysed by isocitrate dehydrogenase (NAD+): HPODL_01696, HPODL_03428.

## Ornithine biosynthesis, glutamate => ornithine (module M00028, complete in this genome)
(1) L-Glutamate => N-Acetyl-L-glutamate. Acetyl-CoA + L-Glutamate <=> CoA + N-Acetyl-L-glutamate (R00259, EC 2.3.1.1). Catalysed by amino-acid N-acetyltransferase: HPODL_00487; glutamate N-acetyltransferase / amino-acid N-acetyltransferase: HPODL_03918.
(2) N-Acetyl-L-glutamate => N-Acetyl-L-glutamate 5-phosphate. ATP + N-Acetyl-L-glutamate <=> ADP + N-Acetyl-L-glutamate 5-phosphate (R02649, EC 2.7.2.8). Catalysed by N-acetyl-gamma-glutamyl-phosphate reductase / acetylglutamate kinase: HPODL_03624.
(3) N-Acetyl-L-glutamate 5-phosphate => N-Acetyl-L-glutamate 5-semialdehyde. N-Acetyl-L-glutamate 5-semialdehyde + Orthophosphate + NADP+ <=> N-Acetyl-L-glutamate 5-phosphate + NADPH + H+ (R03443, EC 1.2.1.38). Catalysed by N-acetyl-gamma-glutamyl-phosphate reductase / acetylglutamate kinase: HPODL_03624.
(4) N-Acetyl-L-glutamate 5-semialdehyde => N-Acetylornithine. N-Acetylornithine + 2-Oxoglutarate <=> N-Acetyl-L-glutamate 5-semialdehyde + L-Glutamate (R02283, EC 2.6.1.11). Catalysed by acetylornithine aminotransferase: HPODL_01399.
(5) N-Acetylornithine => L-Ornithine. N-Acetylornithine + H2O <=> Acetate + L-Ornithine (R00669, EC 3.5.1.16). Catalysed by acetylornithine deacetylase: HPODL_01005, HPODL_02380. Alternatively: N-Acetylornithine + L-Glutamate <=> L-Ornithine + N-Acetyl-L-glutamate (R02282, EC 2.3.1.35). Catalysed by glutamate N-acetyltransferase / amino-acid N-acetyltransferase: HPODL_03918.

## Lysine biosynthesis, 2-oxoglutarate => 2-oxoadipate (module M00433, complete in this genome)
(1) 2-Oxoglutarate + Acetyl-CoA => (R)-2-Hydroxybutane-1,2,4-tricarboxylate. Acetyl-CoA + H2O + 2-Oxoglutarate <=> (R)-2-Hydroxybutane-1,2,4-tricarboxylate + CoA (R00271, EC 2.3.3.14). Catalysed by homocitrate synthase: HPODL_02806, HPODL_04767.
(2) (R)-2-Hydroxybutane-1,2,4-tricarboxylate => (Z)-But-1-ene-1,2,4-tricarboxylate. (R)-2-Hydroxybutane-1,2,4-tricarboxylate <=> (Z)-But-1-ene-1,2,4-tricarboxylate + H2O (R03444, EC 4.2.1.-). Catalysed by homoaconitase: HPODL_04353.
(3) (Z)-But-1-ene-1,2,4-tricarboxylate => Homoisocitrate. Homoisocitrate <=> (Z)-But-1-ene-1,2,4-tricarboxylate + H2O (R04371, EC 4.2.1.36). Catalysed by homoaconitate hydratase: HPODL_02077.
(4) Homoisocitrate => 2-Oxoadipate. Homoisocitrate + NAD+ <=> 2-Oxoadipate + CO2 + NADH + H+ (R01934, EC 1.1.1.87). Catalysed by homoisocitrate dehydrogenase: HPODL_04851.

## Leucine biosynthesis, 2-oxoisovalerate => 2-oxoisocaproate (module M00432, complete in this genome)
(1) 3-Methyl-2-oxobutanoic acid + Acetyl-CoA => alpha-Isopropylmalate. alpha-Isopropylmalate + CoA <=> Acetyl-CoA + 3-Methyl-2-oxobutanoic acid + H2O (R01213, EC 2.3.3.13). Catalysed by 2-isopropylmalate synthase: HPODL_02231, HPODL_04783.
(2) alpha-Isopropylmalate => (2R,3S)-3-Isopropylmalate. alpha-Isopropylmalate <=> 2-Isopropylmaleate + H2O (R03968, EC 4.2.1.33). Catalysed by 3-isopropylmalate dehydratase: HPODL_02442. Then: (2R,3S)-3-Isopropylmalate <=> 2-Isopropylmaleate + H2O (R04001, EC 4.2.1.33). Catalysed by 3-isopropylmalate dehydratase: HPODL_02442.
(3) (2R,3S)-3-Isopropylmalate => 4-Methyl-2-oxopentanoate. (2R,3S)-3-Isopropylmalate + NAD+ <=> (2S)-2-Isopropyl-3-oxosuccinate + NADH + H+ (R04426, EC 1.1.1.85). Catalysed by 3-isopropylmalate dehydrogenase: HPODL_02130. Then: 4-Methyl-2-oxopentanoate + CO2 <=> (2S)-2-Isopropyl-3-oxosuccinate (R01652). Non-enzymatic.

## Further reactions
- D-erythro-3-Methylmalate => 2-Oxobutanoate. 2-Oxobutanoate + CO2 + NADH + H+ <=> D-erythro-3-Methylmalate + NAD+ (R00994, EC 1.1.1.85). Catalysed by 3-isopropylmalate dehydrogenase: HPODL_02130.
- L-Aspartate => 4-Phospho-L-aspartate. ATP + L-Aspartate <=> ADP + 4-Phospho-L-aspartate (R00480, EC 2.7.2.4). Catalysed by aspartate kinase: HPODL_03909.
- 4-Phospho-L-aspartate => L-Aspartate 4-semialdehyde. L-Aspartate 4-semialdehyde + Orthophosphate + NADP+ <=> 4-Phospho-L-aspartate + NADPH + H+ (R02291, EC 1.2.1.11). Catalysed by aspartate-semialdehyde dehydrogenase: HPODL_04611.
- 2-Oxoglutarate <=> L-Glutamate. L-Alanine + 2-Oxoglutarate <=> Pyruvate + L-Glutamate (R00258, EC 2.6.1.2). Catalysed by alanine transaminase: HPODL_03300.
- Links 2-Oxoglutarate + L-Phenylalanine and L-Glutamate + Phenylpyruvate. L-Phenylalanine + 2-Oxoglutarate <=> Phenylpyruvate + L-Glutamate (R00694, EC 2.6.1.1, 2.6.1.5, 2.6.1.57). Catalysed by aromatic amino acid aminotransferase I / 2-aminoadipate transaminase: HPODL_01516, HPODL_01574; aspartate aminotransferase, cytoplasmic: HPODL_02844; aspartate aminotransferase, mitochondrial: HPODL_01819.
- Links 2-Oxoglutarate + L-Tyrosine and L-Glutamate + 3-(4-Hydroxyphenyl)pyruvate. L-Tyrosine + 2-Oxoglutarate <=> 3-(4-Hydroxyphenyl)pyruvate + L-Glutamate (R00734, EC 2.6.1.1, 2.6.1.5, 2.6.1.57). Catalysed by aromatic amino acid aminotransferase I / 2-aminoadipate transaminase: HPODL_01516, HPODL_01574; aspartate aminotransferase, cytoplasmic: HPODL_02844; aspartate aminotransferase, mitochondrial: HPODL_01819.
- 2-Oxoglutarate => Succinyl-CoA. 2-Oxoglutarate + CoA + NAD+ <=> Succinyl-CoA + CO2 + NADH + H+ (R08549, EC 1.2.1.105). Catalysed by 2-oxoglutarate dehydrogenase E1 component: HPODL_02153; dihydrolipoyl dehydrogenase: HPODL_02003; 2-oxoglutarate dehydrogenase E2 component (dihydrolipoamide succinyltransferase): HPODL_02032.
- Homoisocitrate => Oxaloglutarate. Homoisocitrate + NAD+ <=> Oxaloglutarate + NADH + H+ (R04862, EC 1.1.1.87). Catalysed by homoisocitrate dehydrogenase: HPODL_04851.
- Oxaloglutarate => 2-Oxoadipate. Oxaloglutarate <=> 2-Oxoadipate + CO2 (R01936, EC 1.1.1.87). Catalysed by homoisocitrate dehydrogenase: HPODL_04851.
- 2-Oxoadipate => Glutaryl-CoA. 2-Oxoadipate + CoA + NAD+ <=> Glutaryl-CoA + CO2 + NADH + H+ (R01933, EC 1.2.1.-). Catalysed by dihydrolipoyl dehydrogenase: HPODL_02003; 2-oxoglutarate dehydrogenase E2 component (dihydrolipoamide succinyltransferase): HPODL_02032.
- 2-Oxoadipate <=> L-2-Aminoadipate. L-2-Aminoadipate + 2-Oxoglutarate <=> 2-Oxoadipate + L-Glutamate (R01939, EC 2.6.1.39). Catalysed by aromatic amino acid aminotransferase I / 2-aminoadipate transaminase: HPODL_01516, HPODL_01574.
- Pyruvate => Acetyl-CoA. Pyruvate + CoA + NAD+ <=> Acetyl-CoA + CO2 + NADH + H+ (R00209, EC 1.2.1.104). Catalysed by pyruvate dehydrogenase E1 component subunit alpha: HPODL_00436; pyruvate dehydrogenase E1 component subunit beta: HPODL_01422; dihydrolipoyl dehydrogenase: HPODL_02003; pyruvate dehydrogenase E2 component (dihydrolipoyllysine-residue acetyltransferase): HPODL_01963.
- 3-Methyl-2-oxobutanoic acid => 2-Methylpropanoyl-CoA. 3-Methyl-2-oxobutanoic acid + CoA + NAD+ <=> 2-Methylpropanoyl-CoA + CO2 + NADH + H+ (R01210, EC 1.2.1.25). Catalysed by dihydrolipoyl dehydrogenase: HPODL_02003.
- 2-Oxobutanoate <=> (S)-2-Aminobutanoate. (S)-2-Aminobutanoate + 2-Oxoglutarate <=> 2-Oxobutanoate + L-Glutamate (R10991, EC 2.6.1.42). Catalysed by branched-chain amino acid aminotransferase: HPODL_02942.
- (S)-3-Methyl-2-oxopentanoic acid => (S)-2-Methylbutanoyl-CoA. (S)-3-Methyl-2-oxopentanoic acid + CoA + NAD+ <=> (S)-2-Methylbutanoyl-CoA + CO2 + NADH + H+ (R03171, EC 1.2.1.25). Catalysed by dihydrolipoyl dehydrogenase: HPODL_02003.
- Oxaloacetate <=> L-Aspartate. L-Aspartate + 2-Oxoglutarate <=> Oxaloacetate + L-Glutamate (R00355, EC 2.6.1.1). Catalysed by aspartate aminotransferase, cytoplasmic: HPODL_02844; aspartate aminotransferase, mitochondrial: HPODL_01819.
- alpha-Isopropylmalate => (2R,3S)-3-Isopropylmalate. (2R,3S)-3-Isopropylmalate <=> alpha-Isopropylmalate (R10170, EC 4.2.1.33). Catalysed by 3-isopropylmalate dehydratase: HPODL_02442.
- (2R,3S)-3-Isopropylmalate => 4-Methyl-2-oxopentanoate. (2R,3S)-3-Isopropylmalate + NAD+ <=> 4-Methyl-2-oxopentanoate + CO2 + NADH + H+ (R10052, EC 1.1.1.85). Catalysed by 3-isopropylmalate dehydrogenase: HPODL_02130.
- 4-Methyl-2-oxopentanoate <=> L-Leucine. L-Leucine + 2-Oxoglutarate <=> 4-Methyl-2-oxopentanoate + L-Glutamate (R01090, EC 2.6.1.42). Catalysed by branched-chain amino acid aminotransferase: HPODL_02942.
- 4-Methyl-2-oxopentanoate => 3-Methylbutanoyl-CoA. 4-Methyl-2-oxopentanoate + CoA + NAD+ <=> 3-Methylbutanoyl-CoA + CO2 + NADH + H+ (R01651, EC 1.2.1.25). Catalysed by dihydrolipoyl dehydrogenase: HPODL_02003.
- L-Alanine <=> Pyruvate. L-Alanine + Glyoxylate <=> Pyruvate + Glycine (R00369, EC 2.6.1.44). Catalysed by alanine-glyoxylate transaminase / serine-glyoxylate transaminase / serine-pyruvate transaminase: HPODL_04289.
- Links 2-Oxo-5-methylthiopentanoic acid and Homomethionine. 2-Oxo-5-methylthiopentanoic acid + L-Amino acid <=> Homomethionine + 2-Oxo acid (R08622, EC 2.6.1.-). Catalysed by branched-chain amino acid aminotransferase: HPODL_02942.
- Links 2-Oxo-6-methylthiohexanoic acid and Dihomomethionine. 2-Oxo-6-methylthiohexanoic acid + L-Amino acid <=> Dihomomethionine + 2-Oxo acid (R08626, EC 2.6.1.-). Catalysed by branched-chain amino acid aminotransferase: HPODL_02942.

## Modules complete in this genome
- Valine/isoleucine biosynthesis, pyruvate => valine / 2-oxobutanoate => isoleucine (M00019)
- Ornithine biosynthesis, glutamate => ornithine (M00028)
- Citrate cycle, first carbon oxidation, oxaloacetate => 2-oxoglutarate (M00010)
- Citrate cycle, second carbon oxidation, 2-oxoglutarate => oxaloacetate (M00011)
- Lysine biosynthesis, 2-oxoglutarate => 2-oxoadipate (M00433)
- Leucine biosynthesis, 2-oxoisovalerate => 2-oxoisocaproate (M00432)
- Pyruvate oxidation, pyruvate => acetyl-CoA (M00307)
